1299998.0 (lanl/friendlyNets), a genome-scale metabolic model of Tractidigestivibacter scatoligenes: subsystems with one or two reactions
The model file names no subsystems; reactions are grouped by the subsystem or pathway that their identifiers have in BiGG, VMH, KEGG or MetaCyc, so a group may be only a fragment of its pathway.

Benzoate degradation
1. (S)-3-Hydroxybutanoyl-CoA:NADP+ oxidoreductase, EC 1.1.1.157
   NADP + (S)-3-Hydroxybutyryl-CoA <-> NADPH + Acetoacetyl-CoA + H+  (cytosol)
   Genes: WP_059054616.1
2. 4-Carboxymuconolactone carboxy-lyase, EC 4.1.1.44
   4-Carboxymuconolactone + H+ -> 3-oxoadipate-enol-lactone + CO2  (cytosol)
   Genes: WP_059055950.1

S-adenosyl-L-methionine cycle I
1. S-ribosylhomocysteine lyase, EC 4.4.1.21
   S-Ribosylhomocysteine -> Homocysteine + 4-5-dihydroxy-2-3-pentanedione  (cytosol)
   Genes: WP_059053471.1

superpathway of (Kdo)2-lipid A biosynthesis
1. D-arabinose-5-phosphate aldose-ketose-isomerase, EC 5.3.1.13
   D-Arabinose5-phosphate <-> D-Ribulose5-phosphate  (cytosol)
   Genes: WP_032111300.1

(aminomethyl)phosphonate degradation
1. diphosphate phosphohydrolase, EC 3.6.1.1
   H2O + PPi -> 2 Phosphate + H+  (cytosol)
   Genes: WP_059054979.1

Taurine and hypotaurine metabolism
1. ATP:acetate phosphotransferase, EC 2.7.2.1, 2.7.2.15
   ATP + Acetate <-> Acetylphosphate + ADP  (cytosol)
   Genes: WP_059054570.1
2. acetyl-CoA:phosphate acetyltransferase, EC 2.3.1.8
   Phosphate + Acetyl-CoA <-> CoA + Acetylphosphate  (cytosol)
   Genes: WP_059055510.1 or WP_059055498.1 or WP_268873224.1

Fatty Acid Degradation
1. (S)-3-Hydroxybutanoyl-CoA:NAD+ oxidoreductase, EC 1.1.1.211, 1.1.1.35
   NAD + (S)-3-Hydroxybutyryl-CoA <-> NADH + H+ + Acetoacetyl-CoA  (cytosol)
   Genes: WP_059054616.1 or WP_059054969.1
2. Acetyl-CoA:acetyl-CoA C-acetyltransferase, EC 2.3.1.9
   2 Acetyl-CoA <-> CoA + Acetoacetyl-CoA  (cytosol)
   Genes: WP_059053459.1 or WP_059053459.1

Streptomycin biosynthesis
1. dTDPglucose 4,6-hydro-lyase, EC 4.2.1.46
   dTDPglucose -> dTDP-4-oxo-6-deoxy-D-glucose + H2O  (cytosol)
   Genes: WP_059055246.1

L-lysine biosynthesis I
1. L-Aspartate-4-semialdehyde hydro-lyase (adding pyruvate and cyclizing), EC 4.2.1.52
   L-Aspartate4-semialdehyde + Pyruvate -> Dihydrodipicolinate + 2 H2O + H+  (cytosol)
   Genes: WP_059054745.1

glycerol degradation I
1. glycerol transport in/out via diffusion reversible
   Glycerol [cytosol] <-> Glycerol [extracellular space]
   Genes: WP_059055033.1

superpathway of phospholipid biosynthesis I (bacteria)
1. acyl-CoA:sn-glycerol-3-phosphate 1-O-acyltransferase, EC 2.3.1.15
   Glycerol-3-phosphate + strcoa -> CoA + 1-octadecanoyl-sn-glycerol 3-phosphate  (cytosol)
   Genes: WP_059053283.1

Riboflavin metabolism
1. ATP:riboflavin 5'-phosphotransferase, EC 2.7.1.26
   Riboflavin + ATP -> FMN + ADP + H+  (cytosol)
   Genes: WP_059055472.1
2. ATP:FMN adenylyltransferase, EC 2.7.7.2
   ATP + FMN -> FAD + PPi  (cytosol)
   Genes: WP_059055472.1

Aminobenzoate degradation
1. Acylamide aminohydrolase, EC 3.5.1.4
   Benzamide + H2O -> Benzoate + NH3  (cytosol)
   Genes: WP_059054552.1

Nitrogen metabolism
1. ammonia:NAD+ oxidoreductase, EC 1.7.1.10, 1.7.99.1
   H2O + NAD + NH3 <-> Hydroxylamine + NADH + 2 H+  (cytosol)
   Genes: WP_059054674.1
2. carbamate hydro-lyase, EC 3.5.1.110, 4.2.1.104
   Carbamate + 2 H+ -> CO2 + NH3  (cytosol)

Aminoacyl-tRNA biosynthesis
1. L-Proline:tRNA(Pro) ligase (AMP-forming), EC 6.1.1.15
   tRNA(Pro) + ATP + L-Proline -> L-Prolyl-tRNA(Pro) + PPi + AMP + 2 H+  (cytosol)
   Genes: WP_059054416.1

rubber biosynthesis
1. Farnesyl diphosphate:Isopentenyl diphosphate farnesyl cistransferase, EC 2.5.1.-
   Isopentenyldiphosphate + Farnesyldiphosphate -> trans,trans,cis-Geranylgeranyl diphosphate + PPi + H+  (cytosol)
   Genes: WP_059054426.1

Butanoate metabolism
1. rxn02527, EC 1.1.1.-
   Butanal + NADH + H+ <-> n-Butanol + NAD  (cytosol)
   Genes: WP_059054953.1 or WP_059053884.1 or WP_059055938.1 or WP_059053683.1
2. Acetoacetate:CoA ligase (AMP-forming), EC 6.2.1.16
   Acetoacetate + ATP + CoA -> PPi + AMP + H+ + Acetoacetyl-CoA  (cytosol)
   Genes: WP_059053860.1 or WP_059055017.1

glycerol degradation V
1. Phosphoenolpyruvate:glycerone phosphotransferase, EC 2.7.1.121
   Phosphoenolpyruvate + Glycerone <-> Pyruvate + Glycerone-phosphate  (cytosol)
   Genes: WP_032110786.1

Glutathione metabolism
1. L-cysteinylglycine dipeptidase, EC 3.4.11.1, 3.4.11.2, 3.4.11.23
   H2O + Cys-Gly <-> Glycine + L-Cysteine  (cytosol)
   Genes: WP_059055914.1 or WP_059052946.1 or WP_059052846.1 or WP_059055755.1
2. Glutathione:hydrogen-peroxide oxidoreductase, EC 1.11.1.9
   2 GSH + H2O2 -> Oxidized glutathione + 2 H2O  (cytosol)
   Genes: WP_059053781.1

heterolactic fermentation
1. rxn11040, EC 1.1.1.343, 1.1.1.44
   6-Phospho-D-gluconate + NAD -> NADH + CO2 + D-Ribulose5-phosphate  (cytosol)
   Genes: WP_059053905.1

ATP biosynthesis
1. F(1)-ATPase, EC 3.6.3.14, 7.1.2.2
   ADP [cytosol] + Phosphate [cytosol] + 4 H+ [extracellular space] <-> H2O [cytosol] + ATP [cytosol] + 3 H+ [cytosol]
   Genes: WP_059052414.1 or WP_059052411.1 or (WP_059052407.1 and WP_082667147.1 and WP_059052405.1 and WP_059052403.1 and WP_059053984.1)

D-Alanine metabolism
1. alanine racemase, EC 5.1.1.1
   L-Alanine <-> D-Alanine  (cytosol)
   Genes: WP_059056019.1
2. D-AlanineD-Alanine ligase (ADP-forming), EC 6.3.2.4
   ATP + 2 D-Alanine -> ADP + Phosphate + H+ + Ala-Ala  (cytosol)
   Genes: WP_059052633.1

Thiamine metabolism
1. ATP:thiamine diphosphotransferase, EC 2.7.6.2
   Thiamin + ATP -> TPP + AMP + H+  (cytosol)
   Genes: WP_059055578.1
2. 1-Deoxy-D-xylulose-5-phosphate pyruvate-lyase (carboxylating), EC 2.2.1.7
   Pyruvate + H+ + Glyceraldehyde3-phosphate -> CO2 + 1-deoxy-D-xylulose5-phosphate  (cytosol)

superpathway of methylglyoxal degradation
1. D-lactate dehydrogenase, EC 1.1.-.-, 1.1.2.4, 1.1.5.-
   D-Lactate + Ubiquinone-8 -> Pyruvate + Ubiquinol-8  (cytosol)
   Genes: WP_059053391.1 or WP_059054766.1

enterobacterial common antigen biosynthesis
1. UDP-N-acetyl-D-glucosamine:undecaprenyl-phosphate N-acetyl-D-glucosamine phosphotransferase, EC 2.7.8.33
   UDP-N-acetylglucosamine + Undecaprenylphosphate <-> Undecaprenyl diphospho N-acetyl-glucosamine + UMP  (cytosol)
   Genes: WP_059055619.1

Selenocompound metabolism
1. ATP:selenide, water phosphotransferase, EC 2.7.9.3
   Selenide + H2O + ATP -> Selenophosphate + Phosphate + AMP + 2 H+  (cytosol)
   Genes: WP_059053155.1

long-chain fatty acid activation
1. acyl-coenzyme A ligase, EC 6.2.1.3
   ATP + CoA + ocdca -> PPi + AMP + H+ + strcoa  (cytosol)
   Genes: WP_059053860.1 or WP_059055017.1
2. acyl-coenzyme A ligase, EC 6.2.1.3
   ATP + CoA + Myristic acid -> PPi + AMP + H+ + Myristoyl-CoA  (cytosol)
   Genes: WP_059053860.1 or WP_059055017.1

Styrene degradation
1. AMID5, EC 3.5.1.4
   Acrylamide + H2O -> Acrylate + NH3  (cytosol)
   Genes: WP_059054552.1

superpathway of histidine, purine, and pyrimidine biosynthesis
1. (S)-dihydroorotate:quinone oxidoreductase, EC 1.3.3.1, 1.3.5.2
   S-Dihydroorotate + Ubiquinone-8 -> Orotate + Ubiquinol-8  (cytosol)
   Genes: WP_059054185.1

Lipopolysaccharide biosynthesis
1. (R)-3-Hydroxytetradecanoly-[acyl-carrier-protein]:UDP-N-acetyl-glucosamine 3-O-(3-hydroxytetradecanoyl)transferase, EC 2.3.1.129
   UDP-N-acetylglucosamine + H+ + HMA -> UDP-3-O-(beta-hydroxymyristoyl)-N-acetylglucosamine + ACP  (cytosol)
   Genes: WP_032111639.1

9-decynoate biosynthesis
1. acyl-[acyl-carrier-protein] synthetase  (n-C10:0), EC 6.2.1.20
   Decanoate + ATP + ACP -> PPi + AMP + H+ + Decanoyl-ACP  (cytosol)
   Genes: WP_032111639.1

Tryptophan metabolism
1. Indole-3-acetamide amidohydrolase, EC 3.5.1.4
   Indole-3-acetamide + H2O -> Indoleacetate + NH3  (cytosol)
   Genes: WP_059054552.1
2. rxn02989
   2-Amino-3-carboxymuconate semialdehyde -> H2O + Quinolinate  (cytosol)

sedoheptulose bisphosphate bypass
1. ATP:Sedoheptulose 7-phosphate 1-phosphotransferase, EC 2.7.1.11
   ATP + Sedoheptulose7-phosphate -> ADP + H+ + Sedoheptulose 1,7-bisphosphate  (cytosol)
   Genes: WP_059054759.1

methylerythritol phosphate pathway I
1. rxn43581_c0, EC 1.17.7.3
   Oxidized-flavodoxins + H2O + 1-Hydroxy-2-methyl-2-butenyl 4-diphosphate <-> Reduced-flavodoxins + 2 H+ + 2-C-methyl-D-erythritol2-4-cyclodiphosphate  (cytosol)
   Genes: WP_059054419.1

glycogen degradation I
1. maltodextrin phosphorylase, EC 2.4.1.1
   Phosphate + Maltotetraose -> Glucose-1-phosphate + Amylotriose  (cytosol)
   Genes: WP_059053017.1 or WP_059052788.1

Lysine degradation
1. 6-Amino-2-oxohexanoate cyclation
   2-Oxo-6-aminocaproate -> delta1-Piperideine-2-carboxylate + H2O + H+  (cytosol)

L-lysine degradation VII
1. RXN-8243
   H2O2 + 2-Oxo-6-aminocaproate -> 5-Aminopentanoate + H2O + CO2  (cytosol)

poly(ribitol phosphate) wall teichoic acid biosynthesis I (B. subtilis)
1. UDP-N-acetyl-D-mannosamine:N-acetyl-beta-D-glucosaminyldiphosphoundecaprenol beta-1,4-N-acetylmannosaminyltransferase, EC 2.4.1.187
   UDP-N-acetyl-D-mannosamine + Undecaprenyl diphospho N-acetyl-glucosamine -> N-Acetyl-beta-D-mannosaminyl-1,4-N-acetyl-D- glucosaminyldiphosphoundecaprenol + UDP  (cytosol)

trehalose biosynthesis I
1. UDPglucose:D-glucose-6-phosphate 1-alpha-D-glucosyltransferase, EC 2.4.1.15
   UDP + Trehalose 6-phosphate -> UDP-glucose + D-glucose-6-phosphate  (cytosol)

pyridoxal 5'-phosphate biosynthesis II
1. pyridoxal 5'-phosphate synthase (glutamine hydrolyzing), EC 4.3.3.6
   L-Glutamine + ribose-5-phosphate + Glyceraldehyde3-phosphate -> 3 H2O + Phosphate + Pyridoxal phosphate + L-Glutamate + H+  (cytosol)

L-histidine degradation II
1. N-formimidoyl-L-glutamate iminohydrolase, EC 3.5.3.13
   H2O + N-Formimino-L-glutamate -> N-formyl-L-glutamate + NH3  (cytosol)
2. beta-citryl-L-glutamate hydrolase, EC 3.5.1.68
   H2O + N-formyl-L-glutamate -> L-Glutamate + Formate  (cytosol)

Tyrosine metabolism
1. L-tyrosine:pyruvate aminotransferase, EC 2.6.1.58
   Pyruvate + L-Tyrosine -> L-Alanine + p-hydroxyphenylpyruvate  (cytosol)

L-methionine biosynthesis I
1. rxn41492_c0
   Dehydroalanine -> 2-iminiopropanoate  (cytosol)
2. rxn44493_c0
   H2O + 2-iminiopropanoate -> NH3 + Pyruvate  (cytosol)

L-cysteine degradation II
1. rxn47875_c0
   L-Cysteine -> H+ + H2S + Dehydroalanine  (cytosol)

sulfide oxidation III (persulfide dioxygenase)
1. S-sulfanylglutathione:oxygen oxidoreductase
   S-Sulfanylglutathione + O2 -> (2S)-2-azaniumyl-5-{[(2R)-1-[(carboxylatomethyl)amino]-1-oxo-3-(sulfinatosulfanyl)propan-2-yl]amino}-5-oxopentanoate + H+  (cytosol)
2. rxn41401_c0
   H2O + (2S)-2-azaniumyl-5-{[(2R)-1-[(carboxylatomethyl)amino]-1-oxo-3-(sulfinatosulfanyl)propan-2-yl]amino}-5-oxopentanoate -> GSH + Sulfite  (cytosol)

sulfur oxidation II (Fe+3-dependent)
1. R08677, EC 1.13.11.18
   GSH + S -> S-Sulfanylglutathione  (cytosol)

2-aminoethylphosphonate degradation III
1. (2-aminoethyl)phosphonate,2-oxoglutarate:oxygen oxidoreductase (1-hydroxylating), EC 1.14.11.46
   O2 + 2-Oxoglutarate + Ciliatine -> 1-Hydroxy-2-aminoethylphosphonate + CO2 + Succinate  (cytosol)
2. 2-amino-1-hydroxyethylphosphonate:oxygen 1-oxidoreductase (glycine-forming), EC 1.13.11.78
   O2 + 1-Hydroxy-2-aminoethylphosphonate -> Phosphate + Glycine + 2 H+  (cytosol)